Cardiolipin Biosynthesis CL(i-12:0/a-21:0/a-15:0/i-15:0)[rac] (SMP0369779)

Organism: Homo sapiens
Category: Metabolite Pathway / Metabolic

Reactions among these elements
1. Dihydroxyacetone phosphate + NADH => Glycerol 3-phosphate + NAD; catalyst: Glycerol-3-phosphate dehydrogenase [NAD(+)], cytoplasmic (GPD1)
2. Isododecanoyl-CoA + Glycerol 3-phosphate => Coenzyme A + LysoPA(i-12:0/0:0); catalyst: Glycerol-3-phosphate acyltransferase (GPAM)
3. LysoPA(i-12:0/0:0) + Anteisoheneicosanoyl-CoA => PA(i-12:0/a-21:0) + Coenzyme A; catalyst: 1-Acyl-sn-glycerol-3-phosphate acyltransferase epsilon (AGPAT5)
4. Cytidine triphosphate + PA(i-12:0/a-21:0) => Pyrophosphate + CDP-DG(i-12:0/a-21:0); catalyst: Phosphatidate cytidylyltransferase 2 (CDS2)
5. CDP-DG(i-12:0/a-21:0) + Glycerol 3-phosphate => PGP(i-12:0/a-21:0) + Cytidine monophosphate; catalyst: CDP-diacylglycerol--glycerol-3-phosphate 3-phosphatidyltransferase, mitochondrial (PGS1)

Proteins
Glycerol-3-phosphate dehydrogenase [NAD(+)], cytoplasmic (GPD1, P21695); 1-Acyl-sn-glycerol-3-phosphate acyltransferase epsilon (AGPAT5, Q9NUQ2); Phosphatidate cytidylyltransferase 2 (CDS2, O95674); CDP-diacylglycerol--glycerol-3-phosphate 3-phosphatidyltransferase, mitochondrial (PGS1, Q32NB8); Phosphatidylglycerophosphatase and protein-tyrosine phosphatase 1 (PTPMT1, Q8WUK0); Cardiolipin synthase (CRLS1, Q9UJA2); Glycerol-3-phosphate acyltransferase

Genes in the diagram
GPAM

Metabolites
Anteisoheneicosanoyl-CoA; CDP-DG(a-15:0/i-15:0); CDP-DG(i-12:0/a-21:0); Coenzyme A; Cytidine monophosphate; Cytidine triphosphate; Dihydroxyacetone phosphate; Glycerol 3-phosphate; Hydrogen Ion; Isododecanoyl-CoA; LysoPA(i-12:0/0:0); NAD; NADH; PA(i-12:0/a-21:0); PG(16:0/16:0); PGP(i-12:0/a-21:0); Phosphate; Pyrophosphate; Water

Summary
Cardiolipin (CL) is an important component of the inner mitochondrial membrane where it constitutes about 20% of the total lipid composition. It is essential for the optimal function of numerous enzymes that are involved in mitochondrial energy metabolism (Wikipedia). Cardiolipin biosynthesis occurs mainly in the mitochondria, but there also exists an alternative synthesis route for CDP-diacylglycerol that takes place in the endoplasmic reticulum. This second route may supplement this pathway. All membrane-localized enzymes are coloured dark green in the image. First, dihydroxyacetone phosphate (or glycerone phosphate) from glycolysis is used by the cytosolic enzyme glycerol-3-phosphate dehydrogenase [NAD(+)] to synthesize sn-glycerol 3-phosphate. Second, the mitochondrial outer membrane enzyme glycerol-3-phosphate acyltransferase esterifies an acyl-group to the sn-1 position of sn-glycerol 3-phosphate to form 1-acyl-sn-glycerol 3-phosphate (lysophosphatidic acid or LPA). Third, the enzyme 1-acyl-sn-glycerol-3-phosphate acyltransferase converts LPA into phosphatidic acid (PA or 1,2-diacyl-sn-glycerol 3-phosphate) by esterifying an acyl-group to the sn-2 position of the glycerol backbone. PA is then transferred to the inner mitochondrial membrane to continue cardiolipin synthesis. Fourth, magnesium-dependent phosphatidate cytidylyltransferase catalyzes the conversion of PA into CDP-diacylglycerol. Fifth, CDP-diacylglycerol--glycerol-3-phosphate 3-phosphatidyltransferase synthesizes phosphatidylglycerophosphate (PGP). Sixth, phosphatidylglycerophosphatase and protein-tyrosine phosphatase dephosphorylates PGP to form phosphatidylglycerol (PG). Last, cardiolipin synthase catalyzes the synthesis of cardiolipin by transferring a phosphatidyl group from a second CDP-diacylglycerol to PG. It requires a divalent metal cation cofactor.

References
PMID 16678169, PMID 21173190, PMID 22409430, PMID 18238778, PMID 16460752, PMID 24549054, PMID 7772607, PMID 14702039, PMID 17974005